One subsystem of Phyllobacterium_sp_MAG_01_testmultiplegenomes (TheMEMOLab/SalmonMicrobialGenomeAtlas_SMGA), a genome-scale metabolic model of an organism or community that the file does not name: 5 reactions and 8 genes.
The model file names no subsystems; reactions are grouped by the subsystem or pathway that their identifiers have in BiGG, VMH, KEGG or MetaCyc, so a group may be only a fragment of its pathway.

- D-Mannose 6-phosphate <=> D-Mannose 1-phosphate in the cytosol. D mannose 6 phosphate 1 6 phosphomutase (EC 5.4.2.8), encoded by Phyllobacterium_sp._MAG_01__testmultiplegenomes.RAST.CDS.2246 or Phyllobacterium_sp._MAG_01__testmultiplegenomes.RAST.CDS.3370.
- GDP + D-Mannose 1-phosphate => Phosphate + GDP-D-mannose in the cytosol. GDP D mannose 1 phosphate guanylyltransferase (EC 2.7.7.22), encoded by Phyllobacterium_sp._MAG_01__testmultiplegenomes.RAST.CDS.3369 or Phyllobacterium_sp._MAG_01__testmultiplegenomes.RAST.CDS.542.
- GTP + D-Mannose 1-phosphate => Diphosphate + GDP-D-mannose in the cytosol. GTP alpha D mannose 1 phosphate guanylyltransferase (EC 2.7.7.13), encoded by Phyllobacterium_sp._MAG_01__testmultiplegenomes.RAST.CDS.3369 or Phyllobacterium_sp._MAG_01__testmultiplegenomes.RAST.CDS.542.
- NAD+ + D-Sorbitol 6-phosphate <=> H+ + NADH + D-Fructose 6-phosphate in the cytosol. D sorbitol 6 phosphate NAD 2 oxidoreductase (EC 1.1.1.140), encoded by Phyllobacterium_sp._MAG_01__testmultiplegenomes.RAST.CDS.2461 or Phyllobacterium_sp._MAG_01__testmultiplegenomes.RAST.CDS.341 or Phyllobacterium_sp._MAG_01__testmultiplegenomes.RAST.CDS.4349.
- NADP+ + GDP-L-fucose <=> H+ + NADPH + GDP-4-dehydro-6-deoxy-D-mannose in the cytosol. GDP L fucose NADP plus 4 oxidoreductase 3 5 epimerizing (EC 1.1.1.271), encoded by Phyllobacterium_sp._MAG_01__testmultiplegenomes.RAST.CDS.94.

Genes: Phyllobacterium_sp._MAG_01__testmultiplegenomes.RAST.CDS.3369, Phyllobacterium_sp._MAG_01__testmultiplegenomes.RAST.CDS.542, Phyllobacterium_sp._MAG_01__testmultiplegenomes.RAST.CDS.2246, Phyllobacterium_sp._MAG_01__testmultiplegenomes.RAST.CDS.3370, Phyllobacterium_sp._MAG_01__testmultiplegenomes.RAST.CDS.2461, Phyllobacterium_sp._MAG_01__testmultiplegenomes.RAST.CDS.341, Phyllobacterium_sp._MAG_01__testmultiplegenomes.RAST.CDS.4349, Phyllobacterium_sp._MAG_01__testmultiplegenomes.RAST.CDS.94

Subsystem: Fructose and mannose metabolism